# De Novo Triacylglycerol Biosynthesis TG(i-24:0/i-22:0/14:0) (SMP0043266, PW044170)

Organism: Homo sapiens
Category: Metabolic

## Reactions
1. NADH + Dihydroxyacetone phosphate + Hydrogen Ion => NAD + Glycerol 3-phosphate; catalyst: Glycerol-3-phosphate dehydrogenase [NAD(+)], cytoplasmic (GPD1)
2. Isotetracosanoyl-CoA + Glycerol 3-phosphate => Coenzyme A + LPA(i-24:0/0:0); catalyst: Glycerol-3-phosphate acyltransferase 1, mitochondrial (GPAM)
3. LPA(i-24:0/0:0) + Isodocosanoyl-CoA => Coenzyme A + PA(i-24:0/i-22:0); catalyst: 1-acyl-sn-glycerol-3-phosphate acyltransferase alpha (AGPAT1)
4. PA(i-24:0/i-22:0) + Water => DG(i-24:0/i-22:0/0:0) + Phosphate; catalyst: Phosphatidate phosphatase LPIN1 (LPIN1)
5. DG(i-24:0/i-22:0/0:0) + Tetradecanoyl-CoA => Coenzyme A + TG(i-24:0/i-22:0/14:0); catalyst: Diacylglycerol O-acyltransferase 1 (DGAT1)

## Linked pathways
Glycolysis via Dihydroxyacetone phosphate

## Proteins
Glycerol-3-phosphate acyltransferase 1, mitochondrial (GPAM, Q9HCL2); Glycerol-3-phosphate dehydrogenase [NAD(+)], cytoplasmic (GPD1, P21695); 1-acyl-sn-glycerol-3-phosphate acyltransferase alpha (AGPAT1, Q99943); Diacylglycerol O-acyltransferase 1 (DGAT1, O75907); Phosphatidate phosphatase LPIN1 (LPIN1, Q14693)

## Metabolites
Coenzyme A; DG(i-24:0/i-22:0/0:0); Dihydroxyacetone phosphate; Glycerol 3-phosphate; Hydrogen Ion; Isodocosanoyl-CoA; Isotetracosanoyl-CoA; LPA(i-24:0/0:0); NAD; NADH; PA(i-24:0/i-22:0); Phosphate; TG(i-24:0/i-22:0/14:0); Tetradecanoyl-CoA; Water

## Description
A triglyceride (TG, triacylglycerol, TAG, or triacylglyceride) is an ester derived from glycerol and three fatty acids. Triglycerides are the main constituents of body fat in humans and other animals, as well as vegetable fat. They are also present in the blood to enable the bidirectional transference of adipose fat and blood glucose from the liver, and are a major component of human skin oils. (Wikipedia) De novo biosynthesis of triglycerides is also known as the phosphatidic acid pathway, and it is mainly associated with the liver and adipose tissue. All membrane-localized enzymes are coloured dark green in the image. First, dihydroxyacetone phosphate (or glycerone phosphate) from glycolysis is used by the cytosolic enzyme glycerol-3-phosphate dehydrogenase [NAD(+)] to synthesize sn-glycerol 3-phosphate. Second, the mitochondrial outer membrane enzyme glycerol-3-phosphate acyltransferase esterifies an acyl-group to the sn-1 position of sn-glycerol 3-phosphate to form 1-acyl-sn-glycerol 3-phosphate (lysophosphatidic acid or LPA). The next three steps are localized to the endoplasmic reticulum membrane. The enzyme 1-acyl-sn-glycerol-3-phosphate acyltransferase converts LPA into phosphatidic acid (1,2-diacyl-sn-glycerol 3-phosphate) by esterifying an acyl-group to the sn-2 position of the glycerol backbone. Next, magnesium-dependent phosphatidate phosphatase catalyzes the conversion of phosphatidic acid into diacylglycerol. Last, the enzyme diacylglycerol O-acyltransferase synthesizes triacylglycerol from diacylglycerol and a fatty acyl-CoA.

## References
PMID 18238778, PMID 21873652, PMID 16214399, PMID 8944226, PMID 24549054, PMID 7772607, PMID 14702039, PMID 17974005